Exopolysaccharide biosynthesis - Achromobacter sp. JD417
KEGG pathway achj00543
Organism: Achromobacter sp. JD417 (Prokaryotes > Bacteria > Betaproteobacteria > Achromobacter)
Derived from the reference map by orthology, which does not show that the pathway is active here.
Only part of this genome's gene assignments is listed here.
Class: Metabolism > Glycan biosynthesis and metabolism

Extracellular polysaccharides or exopolysaccharides (EPS) are diverse macromolecules synthesized by microorganisms and secreted into the surrounding environment. Major parts of biofilms for bacterial communities are formed by exopolysaccharides, such as colonic acid, alginate, Psl polysaccharide, poly-N-acetyl-glucosamine and vibrio polysaccharide. Other examples of EPSs include amylovoran and stewartan in plant-pathogenic bacteria, as well as industrially used xanthan.

## Genes
* pgaC (LN047_09745): poly-beta-1,6-N-acetyl-D-glucosamine synthase [K11936; EC 2.4.1.-]
* pgaD (LN047_09740): biofilm PGA synthesis protein PgaD [K11937]
